AGORA2 Burkholderia cenocepacia AU 1054: Cell wall biosynthesis
Organism: Burkholderia cenocepacia AU 1054
37 reactions and 52 genes.

1. dTDP-4-amino-4,6-dideoxy-D-glucose ammonia-lyase(dTDP-3-oxo-4,6-dideoxy-D-glucose-forming)
   dTDP-4-amino-4,6-dideoxy-D-galactose <-> dTDP-3-oxo-4,6-dideoxy-D-glucose + Ammonium  (cytosol)
   Genes: BCEN_RS28615 or WP_041489483.1 or BCEN_RS19925 or BCEN_RS01795 or WP_011544720.1

2. R07384
   CMP + 2 proton + Plasmenylethanolamine <-> 1-Alkenyl-2-acylglycerol + CDP-ethanolamine(1-)  (cytosol)
   Genes: BCEN_RS00365 or mraY
   MetaNetX MNXR17268

3. Plasmenylethanolamine ethanolamine phosphohydrolase
   Water + Plasmenylethanolamine <-> 1-Alkenyl-2-acylglycerol + O-phosphonatoethanaminium(1-)  (cytosol)
   Genes: BCEN_RS19420 or BCEN_RS19980 or WP_011548894.1 or BCEN_RS03420 or BCEN_RS19510 or WP_011547745.1
   MetaNetX MNXR17265

4. Ethanolamine ammonia-lyase, EC 4.3.1.7
   Ethanolamine -> Acetaldehyde + Ammonium  (cytosol)
   Genes: BCEN_RS14595 or BCEN_RS14590 or (BCEN_RS00905 or WP_011544582.1)
   Rhea 15316; KEGG R00749; MetaNetX MNXR97968

5. glucosamine-1-phosphate N-acetyltransferase, EC 2.3.1.157
   Acetyl-CoA + D-Glucosamine 1-phosphate -> N-Acetyl-D-glucosamine 1-phosphate + Coenzyme A + proton  (cytosol)
   Genes: 331271.8.2481_5_4.peg
   MetaNetX MNXR2417

6. glutamine synthetase (uaaAgld), EC 6.3.1.2
   ATP + Ammonium + Undecaprenyl-diphospho-N-acetylmuramoyl-(N-acetylglucosamine)-L-alanyl-D-glutamyl-L-lysyl-D-alanyl-D-alanine -> ADP + proton + hydrogenphosphate + Undecaprenyl-diphospho-N-acetylmuramoyl-(N-acetylglucosamine)-L-alanyl-D-glutaminyl-L-lysyl-D-alanyl-D-alanine  (cytosol)
   Genes: BCEN_RS29250
   MetaNetX MNXR83019

7. Hexadecanoyl(palmitoyl)-glycerol-3-phosphate O-acyltransferase
   Glycerol 3-phosphate + fa6coa,Iso-C16:0 CoA Isohexadecanoyl-CoA <-> 1-hexadecanoyl-sn-glycerol 3-phosphate + Coenzyme A  (cytosol)
   Genes: WP_011546049.1 or (BCEN_RS03170 and BCEN_RS09680)
   MetaNetX MNXR80496

8. phosphoglucosamine mutase, EC 5.4.2.10
   D-Glucosamine 1-phosphate <-> D-Glucosamine 6-phosphate  (cytosol)
   Genes: 331271.8.428_3.peg or 331271.8.838_3.peg
   MetaNetX MNXR4183

9. Stearoyl-glycerol-3-phosphate O-acyltransferase
   Glycerol 3-phosphate + Stearoyl-CoA (n-C18:0CoA) -> 1-octadecanoyl-sn-glycerol 3-phosphate + Coenzyme A  (cytosol)
   Genes: WP_011546049.1 or (BCEN_RS09680 and BCEN_RS03170)
   MetaNetX MNXR92341

10. Tetradecanoyl-CoA(myristoyl)-glycerol-3-phosphate O-acyltransferase
   Glycerol 3-phosphate + Tetradecanoyl-CoA (n-C14:0CoA) <-> 1-tetradecanoyl-sn-glycerol 3-phosphate + Coenzyme A  (cytosol)
   Genes: WP_011546049.1 or (BCEN_RS03170 and BCEN_RS09680)
   MetaNetX MNXR28660

11. DTDP-4-Dehydrorhamnose 3, 5-Epimerase, EC 5.1.3.13
   dTDP-4-dehydro-6-deoxy-alpha-D-glucose(2-) -> dTDP-4-dehydro-6-deoxy-L-mannose(2-)  (cytosol)
   Genes: WP_011544743.1 or BCEN_RS01915
   MetaNetX MNXR74752

12. myristoyl-lipoteichoic acid synthesis (n=24), linked, N-acetylglucosamine substituted, EC 2.7.8.-
   Myristoyllipoteichoic acid (n=24), linked, unsubstituted + 24 UDP-N-acetyl-alpha-D-glucosamine(2-) <-> 24 proton + Myristoyllipoteichoic acid (n=24), linked, N-acetyl-D-glucosamine + 24 UDP  (cytosol)
   Genes: BCEN_RS01985 or BCEN_RS01995
   MetaNetX MNXR67455

13. palmitoyl-lipoteichoic acid synthesis (n=24), linked, N-acetylglucosamine substituted, EC 2.7.8.-
   Palmitoyllipoteichoic acid (n=24), linked, unsubstituted + 24 UDP-N-acetyl-alpha-D-glucosamine(2-) <-> 24 proton + Palmitoyllipoteichoic acid (n=24), linked, N-acetyl-D-glucosamine + 24 UDP  (cytosol)
   Genes: BCEN_RS01985 or BCEN_RS01995
   MetaNetX MNXR67454

14. stearoyl-lipoteichoic acid synthesis (n=24), linked, N-acetylglucosamine substituted, EC 2.7.8.-
   Stearoyllipoteichoic acid (n=24), linked, unsubstituted + 24 UDP-N-acetyl-alpha-D-glucosamine(2-) <-> 24 proton + Stearoyllipoteichoic acid (n=24), linked, N-acetyl-D-glucosamine + 24 UDP  (cytosol)
   Genes: BCEN_RS01985 or BCEN_RS01995
   MetaNetX MNXR67456

15. anteisopentadecanoyl-lipoteichoic acid synthesis (n=24), linked, N-acetylglucosamine substituted, EC 2.7.8.-
   Anteisopentadecanoyllipoteichoic acid (n=24), linked, unsubstituted + 24 UDP-N-acetyl-alpha-D-glucosamine(2-) <-> Anteisopentadecanoyllipoteichoic acid (n=24), linked, N-acetyl-D-glucosamine + 24 proton + 24 UDP  (cytosol)
   Genes: BCEN_RS01995 or BCEN_RS01985
   MetaNetX MNXR67461

16. anteisoheptadecanoyl-lipoteichoic acid synthesis (n=24), linked, N-acetylglucosamine substituted, EC 2.7.8.-
   Anteisoheptadecanoyllipoteichoic acid (n=24), linked, unsubstituted + 24 UDP-N-acetyl-alpha-D-glucosamine(2-) <-> Anteisoheptadecanoyllipoteichoic acid (n=24), linked, N-acetyl-D-glucosamine + 24 proton + 24 UDP  (cytosol)
   Genes: BCEN_RS01995 or BCEN_RS01985
   MetaNetX MNXR67458

17. isotetradecanoyl-lipoteichoic acid synthesis (n=24), linked, N-acetylglucosamine substituted, EC 2.7.8.-
   Isotetradecanoyllipoteichoic acid (n=24), linked, unsubstituted + 24 UDP-N-acetyl-alpha-D-glucosamine(2-) <-> 24 proton + Isotetradecanoyllipoteichoic acid (n=24), linked, N-acetyl-D-glucosamine + 24 UDP  (cytosol)
   Genes: BCEN_RS01985 or BCEN_RS01995
   MetaNetX MNXR67459

18. isopentadecanoyl-lipoteichoic acid synthesis (n=24), linked, N-acetylglucosamine substituted, EC 2.7.8.-
   Isopentadecanoyllipoteichoic acid (n=24), linked, unsubstituted + 24 UDP-N-acetyl-alpha-D-glucosamine(2-) <-> 24 proton + Isopentadecanoyllipoteichoic acid (n=24), linked, N-acetyl-D-glucosamine + 24 UDP  (cytosol)
   Genes: BCEN_RS01985 or BCEN_RS01995
   MetaNetX MNXR67460

19. isohexadecanoyl-lipoteichoic acid synthesis (n=24), linked, N-acetylglucosamine substituted, EC 2.7.8.-
   Isohexadecanoyllipoteichoic acid (n=24), linked, unsubstituted + 24 UDP-N-acetyl-alpha-D-glucosamine(2-) <-> 24 proton + Isohexadecanoyllipoteichoic acid (n=24), linked, N-acetyl-D-glucosamine + 24 UDP  (cytosol)
   Genes: BCEN_RS01995 or BCEN_RS01985
   MetaNetX MNXR67462

20. isoheptadecanoyl-lipoteichoic acid synthesis (n=24), linked, N-acetylglucosamine substituted, EC 2.7.8.-
   Isoheptadecanoyllipoteichoic acid (n=24), linked, unsubstituted + 24 UDP-N-acetyl-alpha-D-glucosamine(2-) <-> 24 proton + Isoheptadecanoyllipoteichoic acid (n=24), linked, N-acetyl-D-glucosamine + 24 UDP  (cytosol)
   Genes: BCEN_RS01985 or BCEN_RS01995
   MetaNetX MNXR67457

21. UDP-N-acetylenolpyruvoylglucosamine reductase, EC 1.1.1.158
   proton + Nicotinamide adenine dinucleotide phosphate - reduced + UDP-N-acetyl-3-O-(1-carboxyvinyl)-D-glucosamine -> Nicotinamide adenine dinucleotide phosphate + UDP-N-acetylmuramate  (cytosol)
   Genes: murB or BCEN_RS09670
   MetaNetX MNXR55988

22. UDP-N-acetylmuramoyl-L-alanine synthetase, EC 6.3.2.8
   L-alanine + ATP + UDP-N-acetylmuramate -> ADP + proton + hydrogenphosphate + UDP-N-acetylmuramoyl-L-alanine  (cytosol)
   Genes: WP_011544534.1 or BCEN_RS00385
   MetaNetX MNXR55986

23. UDP-N-acetylmuramoyl-L-alanyl-D-glutamate synthetase, EC 6.3.2.9
   ATP + D-Glutamate + UDP-N-acetylmuramoyl-L-alanine -> ADP + proton + hydrogenphosphate + UDP-N-acetylmuramoyl-L-alanyl-D-glutamate  (cytosol)
   Genes: BCEN_RS00370 or WP_011544499.1
   MetaNetX MNXR5205

24. UDP-N-acetylmuramoyl-L-alanyl-D-glutamate:L-lysine ligase
   ATP + L-lysine + UDP-N-acetylmuramoyl-L-alanyl-D-glutamate <-> ADP + proton + hydrogenphosphate + UDP-N-acetylmuramoyl-L-alanyl-alpha-D-glutamyl-L-lysine  (cytosol)
   Genes: BCEN_RS12050 or WP_011546426.1

25. UDP-N-acetylmuramoyl-L-alanyl-D-glutamyl-meso-2,6-diaminopimelate synthetase, EC 6.3.2.13
   meso-2,6-Diaminoheptanedioate + ATP + UDP-N-acetylmuramoyl-L-alanyl-D-glutamate -> ADP + proton + hydrogenphosphate + UDP-N-acetylmuramoyl-L-alanyl-D-gamma-glutamyl-meso-2,6-diaminopimelate  (cytosol)
   Genes: BCEN_RS00355
   MetaNetX MNXR5186

26. UDP-N-acetylmuramoyl-L-alanyl-D-glutamyl-meso-2,6-diaminopimeloyl-D-alanyl-D-alanine synthetase, EC 6.3.2.15
   D-Alanyl-D-alanine + ATP + UDP-N-acetylmuramoyl-L-alanyl-D-gamma-glutamyl-meso-2,6-diaminopimelate -> ADP + proton + hydrogenphosphate + UDP-N-acetylmuramoyl-L-alanyl-D-glutamyl-meso-2,6-diaminopimeloyl-D-alanyl-D-alanine  (cytosol)
   MetaNetX MNXR5251

27. phospho-N-acetylmuramoyl-pentapeptide-transferase (meso-2,6-diaminopimelate), EC 2.7.8.13
   Undecaprenyl phosphate + UDP-N-acetylmuramoyl-L-alanyl-D-glutamyl-meso-2,6-diaminopimeloyl-D-alanyl-D-alanine -> Undecaprenyl-diphospho-N-acetylmuramoyl-L-alanyl-D-glutamyl-meso-2,6-diaminopimeloyl-D-alanyl-D-alanine + UMP  (cytosol)
   Genes: BCEN_RS00365 or mraY
   MetaNetX MNXR4101

28. UDP-N-acetylglucosamine-N-acetylmuramyl-(pentapeptide)pyrophosphoryl-undecaprenol N-acetylglucosamine transferase, EC 2.4.1.227
   UDP-N-acetyl-alpha-D-glucosamine(2-) + Undecaprenyl-diphospho-N-acetylmuramoyl-L-alanyl-D-glutamyl-meso-2,6-diaminopimeloyl-D-alanyl-D-alanine -> proton + Undecaprenyl-diphospho-N-acetylmuramoyl-(N-acetylglucosamine)-L-ala-D-glu-meso-2,6-diaminopimeloyl-D-ala-D-ala + UDP  (cytosol)
   Genes: BCEN_RS00380 or WP_011544501.1
   MetaNetX MNXR55985

29. glutamine synthetase (uaagmda), EC 6.3.1.2
   ATP + Ammonium + Undecaprenyl-diphospho-N-acetylmuramoyl-(N-acetylglucosamine)-L-ala-D-glu-meso-2,6-diaminopimeloyl-D-ala-D-ala -> ADP + proton + hydrogenphosphate + Undecaprenyl-diphospho-N-acetylmuramoyl-(N-acetylglucosamine)-L-alanyl-D-glutaminyl-meso-2,6-diaminopimeloyl-D-alanyl-D-alanine  (cytosol)
   Genes: BCEN_RS29250
   MetaNetX MNXR83021

30. Peptidoglycan subunit synthesis
   Peptidoglycan polymer (n-1 subunits) + proton + Undecaprenyl-diphospho-N-acetylmuramoyl-(N-acetylglucosamine)-L-ala-D-glu-meso-2,6-diaminopimeloyl-D-ala-D-ala -> Peptidoglycan polymer (n subunits) + Carbon dioxide + Undecaprenyl diphosphate  (cytosol)
   Genes: BCEN_RS16135 or BCEN_RS15515 or BCEN_RS30300 or BCEN_RS26775 or BCEN_RS18955 or BCEN_RS13545 or BCEN_RS19905
   MetaNetX MNXR67415

31. undecaprenyl-diphosphatase, EC 3.6.1.27
   Water + Undecaprenyl diphosphate -> proton + hydrogenphosphate + Undecaprenyl phosphate  (cytosol)
   Genes: WP_011548735.1 or BCEN_RS04150 or BCEN_RS02140 or BLS50_RS04125
   MetaNetX MNXR55989

32. UDP-N-acetylglucosamine:undecaprenylphosphate N-acetylglucosamine -1-phosphate transferase, EC 2.7.8.33
   UDP-N-acetyl-alpha-D-glucosamine(2-) + Undecaprenyl phosphate -> UMP + Undecaprenyl diphospho N-acetyl-glucosamine  (cytosol)
   Genes: BCEN_RS01985 or BCEN_RS01995
   MetaNetX MNXR81467

33. phospho-N-acetylmuramoyl-pentapeptide-transferase (gamma-glutamate), EC 2.7.8.13
   UDP-N-acetylmuramoyl-L-alanyl-gamma-D-glutamyl-L-lysyl-D-alanyl-D-alanine + Undecaprenyl phosphate -> Undecaprenyl-diphospho-N-acetylmuramoyl-L-alanyl-gamma-D-glutamyl-L-lysyl-D-alanyl-D-alanine + UMP  (cytosol)
   Genes: mraY or BCEN_RS00365
   MetaNetX MNXR55822

34. UDP-N-acetylglucosamine-N-acetylmuramyl-(pentapeptide)pyrophosphoryl-undecaprenol N-acetylglucosamine transferase, EC 2.4.1.227
   Undecaprenyl-diphospho-N-acetylmuramoyl-L-alanyl-gamma-D-glutamyl-L-lysyl-D-alanyl-D-alanine + UDP-N-acetyl-alpha-D-glucosamine(2-) -> proton + Undecaprenyl-diphospho-N-acetylmuramoyl-(N-acetylglucosamine)-L-alanyl-gamma-D-glutamyl-L-lysyl-D-alanyl-D-alanine + UDP  (cytosol)
   Genes: BCEN_RS00380 or WP_011544501.1
   MetaNetX MNXR55984

35. glutamine synthetase (uaaGgla), EC 6.3.1.2
   ATP + Ammonium + Undecaprenyl-diphospho-N-acetylmuramoyl-(N-acetylglucosamine)-L-alanyl-gamma-D-glutamyl-L-lysyl-D-alanyl-D-alanine -> ADP + proton + hydrogenphosphate + Undecaprenyl-diphospho-N-acetylmuramoyl-(N-acetylglucosamine)-L-alanyl-D-isoglutaminyl-L-lysyl-D-alanyl-D-alanine  (cytosol)
   Genes: BCEN_RS29250
   MetaNetX MNXR83020

36. Undecaprenyl diphosphate synthase, EC 2.5.1.31
   Farnesyl diphosphate + 8 Isopentenyl diphosphate -> 8 Diphosphate + Undecaprenyl diphosphate  (cytosol)
   Genes: BCEN_RS29960
   MetaNetX MNXR55990

37. URFGTT, EC 2.1.1.-
   2-Octaprenyl-6-methoxy-1,4-benzoquinone + S-Adenosyl-L-methionine -> 2-Octaprenyl-3-methyl-6-methoxy-1,4-benzoquinone + S-Adenosyl-L-homocysteine + proton  (cytosol)
   Genes: 331271.8.2209_13.peg
   MetaNetX MNXR56039